One subsystem of P3_C8 (Mvgnu/glyclact), a genome-scale metabolic model of an organism or community that the file does not name: 3 reactions and 3 genes.
The model file names no subsystems; reactions are grouped by the subsystem or pathway that their identifiers have in BiGG, VMH, KEGG or MetaCyc, so a group may be only a fragment of its pathway.

1. Alpha glucosidase, EC 3.2.1.20
   H2O + Maltose -> 2 D-Glucose  (cytosol)
   Genes: BCBOFKEN_00363 or BCBOFKEN_03599

2. Maltose 6  phosphate glucosidase, EC 3.2.1.122
   H2O + Maltose 6'-phosphate <-> D-Glucose 6-phosphate + D-Glucose  (cytosol)

3. MNXR86162
   Maltose + Phosphate -> H2O + Maltose 6'-phosphate  (cytosol)
   Genes: BCBOFKEN_03267

Subsystem: Starch and sucrose metabolism